AGORA2 Escherichia coli EC4100B: Tetrahydrobiopterin metabolism
Organism: Escherichia coli EC4100B
3 reactions and 2 genes.

- 6,7-dihydrobiopterin + proton + Nicotinamide adenine dinucleotide - reduced → Nicotinamide adenine dinucleotide + 5,6,7,8-tetrahydrobiopterin in the cytosol. 6, 7-Dihydropteridine Reductase (EC 1.5.1.34), encoded by ECOL_RS02005.
- GTP + Water → 7,8-dihydroneopterin 3-triphosphate(4-) + Formate + proton in the cytosol. GTP Cyclohydrolase I (EC 3.5.4.16), encoded by 945434.3.2595_1.peg.
- 6,7-dihydrobiopterin + proton + Nicotinamide adenine dinucleotide phosphate - reduced → Nicotinamide adenine dinucleotide phosphate + 5,6,7,8-tetrahydrobiopterin in the cytosol. NADPH:6, 7-Dihydropteridine Oxidoreductase Ec:1.5.1.34, encoded by ECOL_RS02005.